Path2Models BMID000000141668: Glycerolipid metabolism
Organism: Cellulophaga algicola (strain DSM 14237 / IC166 / ACAM 630)
9 reactions and 13 genes.
The model assigns no subsystems; reactions are grouped by the KEGG pathway of their KEGG reaction, so a group may be only a fragment of its pathway. Arrows are two-way because the pipeline did not curate directions.

1. ATP:(R)-glycerate 3-phosphotransferase (MNXR2756_i), EC 2.7.1.31
   H(+) + 3-phospho-D-glycerate + ADP <=> D-glycerate + ATP  (intracellular)
   Genes: Celal_3853 or MetaCyc_GHJ1_3912_MONOMER
   KEGG R01514

2. D-Glyceraldehyde:NAD+ oxidoreductase (MNXR2740_i), EC 1.2.1.3
   H2O + D-glyceraldehyde + NAD(+) <=> 2 H(+) + NADH(2-) + D-glycerate  (intracellular)
   Genes: Celal_1230 or Celal_3659
   KEGG R01752

3. Digalactosyl-diacylglycerol galactohydrolase (MNXR36039_i), EC 3.2.1.22
   3-[alpha-D-galactosyl-(1->6)-beta-D-galactosyl]-1,2-diacyl-sn-glycerol + H2O <=> D-galactopyranose + 1,2-diacyl-3-beta-D-galactosyl-sn-glycerol  (intracellular)
   Genes: Celal_0756
   KEGG R04470

4. acyl-CoA:1-acyl-sn-glycerol-3-phosphate 2-O-acyltransferase (MNXR7806_i), EC 2.3.1.51
   a 1,2-diacylglycerol-3-phosphate + CoA <=> 1-acyl-sn-glycerol 3-phosphate + acyl-CoA  (intracellular)
   Genes: Celal_1522 or Celal_1724 or MetaCyc_GHJ1_1545_MONOMER
   KEGG R02241

5. acyl-CoA:sn-glycerol-3-phosphate 1-O-acyltransferase (MNXR6027_i), EC 2.3.1.15
   CoA + 1-acyl-sn-glycerol 3-phosphate <=> acyl-CoA + sn-glycerol 3-phosphate(2-)  (intracellular)
   KEGG R00851

6. ATP:glycerol 3-phosphotransferase (MNXR2771_i), EC 2.7.1.30
   H(+) + sn-glycerol 3-phosphate(2-) + ADP <=> ATP + alditol  (intracellular)
   Genes: Celal_0754 or MetaCyc_GHJ1_762_MONOMER
   KEGG R00847

7. sn-glycerol-3-phosphate phosphohydrolase (MNXR2452_i), EC 3.1.3.21
   H2O + sn-glycerol 3-phosphate(2-) <=> alditol + phosphate  (intracellular)
   Genes: Celal_0754
   KEGG R00841

8. ATP:1,2-diacylglycerol 3-phosphotransferase (MNXR1417_i), EC 2.7.1.107
   H(+) + a 1,2-diacylglycerol-3-phosphate + ADP <=> ATP + 1,2-diacyl-sn-glycerol  (intracellular)
   Genes: Celal_3624 or MetaCyc_GHJ1_1816_MONOMER or MetaCyc_GHJ1_3682_MONOMER
   KEGG R02240

9. 1,2-diacyl-sn-glycerol 3-phosphate phosphohydrolase (MNXR4097_i), EC 3.1.3.4, 3.1.3.81
   1,2-diacyl-sn-glycerol + phosphate <=> a 1,2-diacylglycerol-3-phosphate + H2O  (intracellular)
   Genes: Celal_3624
   KEGG R02239

Genes: Celal_3853, MetaCyc_GHJ1_3912_MONOMER, Celal_1522, Celal_1724, MetaCyc_GHJ1_1545_MONOMER, Celal_0754, MetaCyc_GHJ1_762_MONOMER, Celal_1230, Celal_3659, Celal_0756, Celal_3624, MetaCyc_GHJ1_1816_MONOMER, MetaCyc_GHJ1_3682_MONOMER